One subsystem of 1206743.4 (emmamglass/ProbioticsAndWomensHealth), a genome-scale metabolic model of Nocardia veterana NBRC 100344: 5 reactions and 48 genes.
The model file names no subsystems; reactions are grouped by the subsystem or pathway that their identifiers have in BiGG, VMH, KEGG or MetaCyc, so a group may be only a fragment of its pathway.
Identifiers like pko:PKOR_18575 are KEGG genes, often of other species, which seem to stand in for this genome's matching genes.

- 3-Oxostearoyl-CoA + NADPH + H+ <=> 3-Hydroxystearoyl-CoA + NADP in the cytosol. rxn07573 (EC 1.1.1.-), encoded by pko:PKOR_18575 or nah:F5544_23835 or mthn:4412656_03540 or rsp:RSP_0610 or nsl:BOX37_21985 or sge:DWG14_00465 or sma:SAVERM_2370 or rle:RL1193 or acti:UA75_22775 or nno:NONO_c20490 or kphy:AOZ06_42165 or mye:AB431_25155 or amyy:YIM_48085 or nno:NONO_c75680 or dwd:DSCW_59070 or rer:RER_51740 or sma:SAVERM_7259 or lao:AOX59_14445 or rrz:CS378_12025 or nno:NONO_c74110 or nfa:NFA_25910 or lpav:PLANPX_5067 or dwd:DSCW_59060 or mkr:MKOR_21940 or nno:NONO_c05140 or smd:Smed_3570 or aba:Acid345_0265 or ntp:CRH09_24595 or abq:ABAZ39_29590 or anh:A6F65_02134 or hyh:D3Y59_07045 or psed:DM292_09435 or pkb:B4V02_01390 or sur:STAUR_2087 or amd:AMED_4941 or pol:Bpro_3969 or mye:AB431_15990 or pyg:AWM70_19180 or nno:NONO_c23190 or bcv:Bcav_2474 or sld:T261_8569 or pbd:PBOR_34130 or bsol:FSW04_25020.
- (6Z,9Z,12Z,15Z,18Z,21Z)-3-Hydroxytetracosahexa-6,9,12,15,18,21- enoyl-CoA <=> H2O + (2E,6Z,9Z,12Z,15Z,18Z,21Z)-Tetracosahepta-2,6,9,12,15,18,21-enoyl- CoA in the cytosol. rxn07725 (EC 4.2.1.-), encoded by nno:NONO_c02870.
- (2E,6Z,9Z,12Z,15Z,18Z,21Z)-Tetracosahepta-2,6,9,12,15,18,21-enoyl- CoA + FADH2 => (6Z,9Z,12Z,15Z,18Z,21Z)-Tetracosahexaenoyl-CoA + FAD in the cytosol. rxn07724 (EC 1.3.3.6), encoded by nbr:O3I_024075 or nno:NONO_c31800 or cdo:CDOO_09020 or nod:FOH10_16085.
- (6Z,9Z,12Z,15Z,18Z)-3-Hydroxytetracosapenta-6,9,12,15,18-enoyl-CoA <=> H2O + (2E,6Z,9Z,12Z,15Z,18Z)-Tetracosahexa-2,6,9,12,15,18-enoyl-CoA in the cytosol. rxn07741 (EC 4.2.1.-), encoded by nno:NONO_c02870.
- (2E,6Z,9Z,12Z,15Z,18Z)-Tetracosahexa-2,6,9,12,15,18-enoyl-CoA + FADH2 => (6Z,9Z,12Z,15Z,18Z)-Tetracosapentaenoyl-CoA + FAD in the cytosol. rxn07740 (EC 1.3.3.6), encoded by nbr:O3I_024075 or nno:NONO_c31800 or cdo:CDOO_09020 or nod:FOH10_16085.

Genes: pko:PKOR_18575, nah:F5544_23835, mthn:4412656_03540, rsp:RSP_0610, nsl:BOX37_21985, sge:DWG14_00465, sma:SAVERM_2370, rle:RL1193, acti:UA75_22775, nno:NONO_c20490, kphy:AOZ06_42165, mye:AB431_25155, amyy:YIM_48085, nno:NONO_c75680, dwd:DSCW_59070, rer:RER_51740, sma:SAVERM_7259, lao:AOX59_14445, rrz:CS378_12025, nno:NONO_c74110, nfa:NFA_25910, lpav:PLANPX_5067, dwd:DSCW_59060, mkr:MKOR_21940, nno:NONO_c05140, smd:Smed_3570, aba:Acid345_0265, ntp:CRH09_24595, abq:ABAZ39_29590, anh:A6F65_02134, hyh:D3Y59_07045, psed:DM292_09435, pkb:B4V02_01390, sur:STAUR_2087, amd:AMED_4941, pol:Bpro_3969, mye:AB431_15990, pyg:AWM70_19180, nno:NONO_c23190, bcv:Bcav_2474, sld:T261_8569, pbd:PBOR_34130, bsol:FSW04_25020, nbr:O3I_024075, nno:NONO_c31800, cdo:CDOO_09020, nod:FOH10_16085, nno:NONO_c02870

Subsystem: Biosynthesis of unsaturated fatty acids